One subsystem of EMBL GEMs Terrisporobacter glycolicus ATCC 14880 DSM 1288, a genome-scale metabolic model of Terrisporobacter glycolicus ATCC 14880 DSM 1288: 7 reactions and 5 genes.
The model file names no subsystems; reactions are grouped by the subsystem or pathway that their identifiers have in BiGG, VMH, KEGG or MetaCyc, so a group may be only a fragment of its pathway.

- Allantoin + H2O => Allantoate + H+ in the cytosol. Allantoinase (EC 3.5.2.5), encoded by WP_018591649.1.
- Menaquinol 8 [cytosol] + Nitrate [periplasm] => Menaquinone 8 [cytosol] + H2O [periplasm] + Nitrite [periplasm]. Nitrate reductase (Menaquinol-8) (periplasm) (EC 1.7.99.4), no gene assigned.
- 3 Ubiquinol-8 [cytosol] + 2 H+ [periplasm] + Nitrite [periplasm] => 3 Ubiquinone-8 [cytosol] + 2 H2O [periplasm] + Ammonium [periplasm]. Nitrite Reductase (Ubiquinole-8, periplasm), no gene assigned.
- 3 Menaquinol 8 [cytosol] + 2 H+ [periplasm] + Nitrite [periplasm] => 3 Menaquinone 8 [cytosol] + 2 H2O [periplasm] + Ammonium [periplasm]. Nitrite Reductase (Menaquinole-8, periplasm), no gene assigned.
- 2 H+ + 2 Nitric oxide + 2 Rubredoxin reduced => H2O + Nitrous oxide + 2 Rubredoxin oxidized in the cytosol. Nitric oxide reductase (rubredoxin), encoded by (WP_018591402.1 and WP_018591534.1) or (WP_018591534.1 and WP_018592650.1).
- H+ + Nitrous oxide + NADH => H2O + NAD+ + Nitrogen in the cytosol. Nitrous oxide reductase (nadh) (EC 1.7.99.6), encoded by WP_018592709.1.
- 2 H+ + H2O + (-)-Ureidoglycolate => CO2 + Glyoxylate + 2 Ammonium in the cytosol. Ureidoglycolate hydrolase (EC 3.5.3.19), no gene assigned.

Subsystem: Nitrogen metabolism